One subsystem of 1127122.3 (emmamglass/PATHGENN), a genome-scale metabolic model of Helicobacter pylori XZ274: 4 reactions and 4 genes.
The model file names no subsystems; reactions are grouped by the subsystem or pathway that their identifiers have in BiGG, VMH, KEGG or MetaCyc, so a group may be only a fragment of its pathway.
Gene identifiers with a prefix, such as sulc:CVO_06135, appear to be sequence matches in KEGG and can belong to other species.

1. alpha-fluoro-beta-ureidopropionic acid amidohydrolase, EC 3.5.1.6
   2-Fluoro-3-ureidopropionic acid + H2O + 2 H+ => alpha-Fluoro-beta-alanine + CO2 + NH3  (cytosol)
   Genes: sulc:CVO_06135

2. 5'-deoxy-5-fluorocytidine aminohydrolase, EC 3.5.4.5
   5'-Deoxy-5-fluorocytidine + H2O + H+ <=> Doxifluridine + NH3  (cytosol)
   Genes: dau:Daud_2046

3. 6-thioinosine 5'-monophosphate:NAD+ oxidoreductase, EC 1.1.1.205
   6-Thioinosine 5'-monophosphate + H2O + NAD <=> 6-Thioxanthine 5'-monophosphate + NADH + H+  (cytosol)
   Genes: hey:MWE_0609

4. 6-Thioxanthine 5'-Monophosphate:L-Glutamine Amido-Ligase (Amp-Forming), EC 6.3.5.2
   H2O + ATP + L-Glutamine + 6-Thioxanthine 5'-monophosphate <=> 6-Thioguanosine monophosphate + PPi + AMP + L-Glutamate + 3 H+  (cytosol)
   Genes: hey:MWE_1214

Subsystem: Drug metabolism - other enzymes